ST32133_grampos_2022gapclosed (jeremymchacon/comets_protocols): Amino acids and related molecules
Organism: an organism or community that the file does not name
13 reactions and 9 genes.
The model file names no subsystems; reactions are grouped by the subsystem or pathway that their identifiers have in BiGG, VMH, KEGG or MetaCyc, so a group may be only a fragment of its pathway.

1. Acetylornithine deacetylase (ACODA_1), EC 3.5.1.14, 3.5.1.16
   N2-Acetyl-L-ornithine + H2O -> Acetate + L Ornithine  (cytosol)
   Genes: ST2676249268

2. Ornithine transaminase (ORNTA_1), EC 2.6.1.13
   2-Oxoglutarate + L Ornithine -> L-Glutamate + L-Glutamate 5-semialdehyde  (cytosol)
   Genes: ST2676248636

3. D alanyl aminopeptidase (DAAOP), EC 3.4.13.22
   D-Alanyl-D-alanine + H2O -> 2 D-Alanine  (extracellular space)
   Genes: ST2676254935

4. Dihydroxy acid dehydratase  2 3 dihydroxy 3 methylpentanoate (DHAD3)
   (R)-2,3-Dihydroxy-3-methylpentanoate -> H2O + R 2 Oxo 3 methylpentanoate  (cytosol)
   Genes: ST2676249600

5. Isoleucine dehydrogenase (ILEDHr), EC 1.4.1.20, 1.4.1.9
   H2O + L-Isoleucine + Nicotinamide adenine dinucleotide <-> H+ + Nicotinamide adenine dinucleotide - reduced + Ammonium + R 2 Oxo 3 methylpentanoate  (cytosol)
   Genes: ST2676252222

6. Gamma glutamyltransferase (GGTAe2), EC 3.4.19, 3.4.19.13
   Reduced glutathione + H2O <-> Cys-Gly + L-Glutamate  (extracellular space)
   Genes: ST2676254850

7. Imidazolonepropionase (IZPN_1), EC 3.5.2, 3.5.2.7
   H2O + 4-Imidazolone-5-propanoate -> N-Formimidoyl-L-glutamate  (cytosol)
   Genes: ST2676252963

8. L methionine R oxide reductase  trdrd (METSR_R1)
   Reduced thioredoxin + L methionine R oxide -> H2O + L-Methionine + Oxidized thioredoxin  (cytosol)

9. L methionine S oxide reductase  trdrd (METSR_S1), EC 1.8.4.13, 1.8.4.14
   Reduced thioredoxin + L Methionine S oxide -> H2O + L-Methionine + Oxidized thioredoxin  (cytosol)

10. 5 deoxyribos 5 ylhomocysteinase (RHCYS), EC 4.4.1.21
   H2O + S-Ribosyl-L-homocysteine -> L-Homocysteine + D-Ribose  (cytosol)

11. Sulfinoalanine decarboxylase (SALADC2), EC 4.1.1.15, 4.1.1.29
   L-Cysteate -> CO2 + Taurine  (cytosol)

12. Tryptophanase  L cysteine (TRPAS1), EC 4.4.1.1, 4.4.1.28, 4.4.1.8
   L-Cysteine + H2O -> H+ + Hydrogen sulfide + Ammonium + Pyruvate  (cytosol)
   Genes: ST2676247604

13. 2 keto 4 methylthiobutyrate transamination (UNK5)
   L-Aspartate + 2-keto-4-methylthiobutyrate -> L-Methionine + Oxaloacetate  (cytosol)
   Genes: ST2676253416